Biosynthesis of unsaturated fatty acids in Clostridium botulinum BKT015925
Subsystem of Path2Models BMID000000140584, a genome-scale metabolic model of Clostridium botulinum BKT015925. It holds 7 reactions and 5 genes.
The model assigns no subsystems; reactions are grouped by the KEGG pathway of their KEGG reaction, so a group may be only a fragment of its pathway. Arrows are two-way because the pipeline did not curate directions.

1. R07764 (MNXR148_i), EC 4.2.1.134
   H2O + (2E)-Octadecenoyl-[acp] ⇌ 3-Hydroxyoctadecanoyl-[acp]  (intracellular)
   Genes: CbC4_0052

2. R07763 (MNXR192_i), EC 1.1.1.100
   H(+) + 3-Oxostearoyl-[acp] + NADPH ⇌ 3-Hydroxyoctadecanoyl-[acp] + NADP(+)  (intracellular)
   Genes: CbC4_0049 or CbC4_2118

3. R07759 (MNXR60504_i), EC 1.1.1.-, 1.1.1.211, 1.1.1.330
   H(+) + 3-oxooctadecanoyl-CoA(4-) + NADPH ⇌ 3-hydroxyoctadecanoyl-CoA(4-) + NADP(+)  (intracellular)
   Genes: CbC4_0049 or CbC4_2118

4. R07762 (MNXR36453_i), EC 2.3.1.179, 2.3.1.199, 2.3.1.41
   CO(2) + 3-Oxostearoyl-[acp] + holo-[acyl-carrier protein] ⇌ carboxyacetyl-[acyl-carrier protein] + palmitoyl-[acyl-carrier protein]  (intracellular)
   Genes: CbC4_0050

5. R07765 (MNXR1839_i), EC 1.3.1.93
   H(+) + NADH(2-) + (2E)-Octadecenoyl-[acp] ⇌ Octadecanoyl-[acyl-carrier protein] + NAD(+)  (intracellular)
   Genes: CbC4_0047

6. Stearoyl-CoA hydrolase (MNXR1990_i), EC 3.1.2.2, 3.1.2.20
   H2O + stearoyl-CoA(4-) ⇌ H(+) + CoA + stearate  (intracellular)

7. Palmitoyl-CoA hydrolase (MNXR1988_i), EC 3.1.2.2, 3.1.2.22
   H2O + palmitoyl-CoA ⇌ H(+) + palmitate + CoA  (intracellular)

Genes: CbC4_0052, CbC4_0050, CbC4_0049, CbC4_2118, CbC4_0047